# Arginine and proline metabolism - Cellulophaga baltica 18
KEGG pathway cbat00330
Organism: Cellulophaga baltica 18 (Prokaryotes > Bacteria > Bacteroidota > Cellulophaga)
Genes are placed on KEGG's reference pathway by orthology. The organism may not use every step.
Class: Metabolism > Amino acid metabolism

[Proline metabolism (module M00972, complete in this genome)]
Step 1: L-Ornithine <=> L-Glutamate 5-semialdehyde. L-Ornithine + 2-Oxoglutarate <=> L-Glutamate 5-semialdehyde + L-Glutamate (R00667, EC 2.6.1.13). Catalysed by ornithine--oxo-acid transaminase: rocD (M666_10260).
Step 2: L-Glutamate 5-semialdehyde <=> (S)-1-Pyrroline-5-carboxylate. L-Glutamate 5-semialdehyde <=> (S)-1-Pyrroline-5-carboxylate + H2O (R03314). Non-enzymatic.
Step 3: (S)-1-Pyrroline-5-carboxylate <=> L-Proline. L-Proline + NAD+ <=> (S)-1-Pyrroline-5-carboxylate + NADH + H+ (R01248, EC 1.5.1.2). Catalysed by pyrroline-5-carboxylate reductase: M666_02635. Alternatively: L-Proline + NADP+ <=> (S)-1-Pyrroline-5-carboxylate + NADPH + H+ (R01251, EC 1.5.1.2). Catalysed by pyrroline-5-carboxylate reductase: M666_02635.
Step 4: L-Proline => (S)-1-Pyrroline-5-carboxylate. L-Proline + Quinone <=> (S)-1-Pyrroline-5-carboxylate + Hydroquinone (R01253, EC 1.5.5.2). Catalysed by proline dehydrogenase: M666_17265.

[Proline biosynthesis, glutamate => proline (module M00015, complete in this genome)]
Step 1: L-Glutamate => L-Glutamyl 5-phosphate. ATP + L-Glutamate <=> ADP + L-Glutamyl 5-phosphate (R00239, EC 2.7.2.11). Catalysed by glutamate 5-kinase: M666_02650.
Step 2: L-Glutamyl 5-phosphate => L-Glutamate 5-semialdehyde. L-Glutamate 5-semialdehyde + Orthophosphate + NADP+ <=> L-Glutamyl 5-phosphate + NADPH + H+ (R03313, EC 1.2.1.41). Catalysed by glutamate-5-semialdehyde dehydrogenase: M666_02645.
Step 3: L-Glutamate 5-semialdehyde <=> (S)-1-Pyrroline-5-carboxylate. L-Glutamate 5-semialdehyde <=> (S)-1-Pyrroline-5-carboxylate + H2O (R03314). Non-enzymatic.
Step 4: (S)-1-Pyrroline-5-carboxylate <=> L-Proline. Reaction R01251 (M666_02635), as in step 3 of module M00972.

[GABA biosynthesis, eukaryotes, putrescine => GABA (module M00135, complete in this genome)]
Step 1: Putrescine => N-Acetylputrescine. Reaction R01156. No gene is listed for this step.
Step 2: N-Acetylputrescine => N4-Acetylaminobutanal. N-Acetylputrescine + H2O + Oxygen <=> N4-Acetylaminobutanal + Ammonia + Hydrogen peroxide (R04025, EC 1.4.3.4). Catalysed by monoamine oxidase: M666_04535.
Step 3: N4-Acetylaminobutanal => 4-Acetamidobutanoate. N4-Acetylaminobutanal + NAD+ + H2O <=> 4-Acetamidobutanoate + NADH + H+ (R05050, EC 1.2.1.3). Catalysed by aldehyde dehydrogenase (NAD+): M666_14905.
Step 4: 4-Acetamidobutanoate => 4-Aminobutanoate. Reaction R01987. No gene is listed for this step.

[Polyamine biosynthesis, arginine => agmatine => putrescine => spermidine (module M00133, partly present)]
Step 1: L-Arginine => Agmatine. L-Arginine <=> Agmatine + CO2 (R00566, EC 4.1.1.19). Catalysed by arginine decarboxylase: M666_06560.
Step 2: Agmatine => Putrescine. Agmatine + H2O <=> Putrescine + Urea (R01157, EC 3.5.3.11). Catalysed by agmatinase: M666_06565.
Step 3: New starting compound: S-Adenosyl-L-methionine => S-Adenosylmethioninamine. Reaction R00178. No gene is listed for this step.
Step 4: S-Adenosylmethioninamine + Putrescine => Spermidine. S-Adenosylmethioninamine + Putrescine <=> 5'-Methylthioadenosine + Spermidine (R01920, EC 2.5.1.16). Catalysed by spermidine synthase: M666_11400.

[Further reactions]
L-Glutamate 5-semialdehyde => L-Glutamate. L-Glutamate 5-semialdehyde + NADP+ + H2O <=> L-Glutamate + NADPH + H+ (R13148, EC 1.2.1.88). Catalysed by 1-pyrroline-5-carboxylate dehydrogenase: M666_08620.
4-Guanidinobutanamide => 4-Guanidinobutanoate. 4-Guanidinobutanamide + H2O <=> 4-Guanidinobutanoate + Ammonia (R03180, EC 3.5.1.4). Catalysed by amidase: M666_09435.
4-Aminobutyraldehyde => 4-Aminobutanoate. 4-Aminobutyraldehyde + NADP+ + H2O <=> 4-Aminobutanoate + NADPH + H+ (R01986, EC 1.2.1.3). Catalysed by aldehyde dehydrogenase (NAD+): M666_14905.
4-Aminobutyraldehyde => 4-Aminobutanoate. 4-Aminobutyraldehyde + NAD+ + H2O <=> 4-Aminobutanoate + NADH + H+ (R02549, EC 1.2.1.3). Catalysed by aldehyde dehydrogenase (NAD+): M666_14905.
Putrescine => N-Acetylputrescine. Acetyl-CoA + Putrescine <=> CoA + N-Acetylputrescine (R01154, EC 2.3.1.57). Catalysed by diamine N-acetyltransferase: M666_17800.
N1-(3-Aminopropyl)agmatine => Urea + Spermidine. N1-(3-Aminopropyl)agmatine + H2O <=> Spermidine + Urea (R10347, EC 3.5.3.24). Catalysed by N1-aminopropylagmatine ureohydrolase: M666_06565.
Creatinine <=> Creatine. Creatinine + H2O <=> Creatine (R01884, EC 3.5.2.10). Catalysed by creatinine amidohydrolase: M666_04680.
L-Glutamate 5-semialdehyde => L-Glutamate. L-Glutamate 5-semialdehyde + NAD+ + H2O <=> L-Glutamate + NADH + H+ (R00245, EC 1.2.1.88). Catalysed by 1-pyrroline-5-carboxylate dehydrogenase: M666_08620.
(S)-1-Pyrroline-5-carboxylate => L-Glutamate. (S)-1-Pyrroline-5-carboxylate + NAD+ + 2 H2O <=> L-Glutamate + NADH + H+ (R00707, EC 1.2.1.88). Catalysed by 1-pyrroline-5-carboxylate dehydrogenase: M666_08620.
L-1-Pyrroline-3-hydroxy-5-carboxylate => Hydroxyproline. Hydroxyproline + NAD+ <=> L-1-Pyrroline-3-hydroxy-5-carboxylate + NADH + H+ (R03291, EC 1.5.1.2). Catalysed by pyrroline-5-carboxylate reductase: M666_02635.
L-1-Pyrroline-3-hydroxy-5-carboxylate => Hydroxyproline. Hydroxyproline + NADP+ <=> L-1-Pyrroline-3-hydroxy-5-carboxylate + NADPH + H+ (R03293, EC 1.5.1.2). Catalysed by pyrroline-5-carboxylate reductase: M666_02635.
L-4-Hydroxyglutamate semialdehyde => L-erythro-4-Hydroxyglutamate. L-erythro-4-Hydroxyglutamate + NADH + H+ <=> L-4-Hydroxyglutamate semialdehyde + NAD+ + H2O (R05051, EC 1.2.1.88). Catalysed by 1-pyrroline-5-carboxylate dehydrogenase: M666_08620.
L-erythro-4-Hydroxyglutamate => (4R)-4-Hydroxy-2-oxoglutarate. L-erythro-4-Hydroxyglutamate + 2-Oxoglutarate <=> (4R)-4-Hydroxy-2-oxoglutarate + L-Glutamate (R05052, EC 2.6.1.1). Catalysed by aspartate aminotransferase: M666_08880, M666_08600.
L-1-Pyrroline-3-hydroxy-5-carboxylate => L-erythro-4-Hydroxyglutamate. L-1-Pyrroline-3-hydroxy-5-carboxylate + NAD+ + 2 H2O <=> L-erythro-4-Hydroxyglutamate + NADH + H+ (R04444, EC 1.2.1.88). Catalysed by 1-pyrroline-5-carboxylate dehydrogenase: M666_08620.
L-1-Pyrroline-3-hydroxy-5-carboxylate => L-erythro-4-Hydroxyglutamate. L-1-Pyrroline-3-hydroxy-5-carboxylate + NADP+ + 2 H2O <=> L-erythro-4-Hydroxyglutamate + NADPH + H+ (R04445, EC 1.2.1.88). Catalysed by 1-pyrroline-5-carboxylate dehydrogenase: M666_08620.

[Modules complete in this genome]
GABA biosynthesis, eukaryotes, putrescine => GABA (M00135)
Proline biosynthesis, glutamate => proline (M00015)
Proline degradation, proline => glutamate (M00970)
Proline metabolism (M00972)
